# Cardiolipin Biosynthesis CL(18:2(9Z,12Z)/20:4(5Z,8Z,11Z,14Z)/22:6(4Z,7Z,10Z,13Z,16Z,19Z)/20:5(5Z,8Z,11Z,14Z,17Z)) (SMP0658324)

Organism: Rattus norvegicus
Category: Metabolite Pathway / Metabolic

## Description
Cardiolipin (CL) is an important component of the inner mitochondrial membrane where it constitutes about 20% of the total lipid composition. It is essential for the optimal function of numerous enzymes that are involved in mitochondrial energy metabolism (Wikipedia). Cardiolipin biosynthesis occurs mainly in the mitochondria, but there also exists an alternative synthesis route for CDP-diacylglycerol that takes place in the endoplasmic reticulum. This second route may supplement this pathway. All membrane-localized enzymes are coloured dark green in the image. First, dihydroxyacetone phosphate (or glycerone phosphate) from glycolysis is used by the cytosolic enzyme glycerol-3-phosphate dehydrogenase [NAD(+)] to synthesize sn-glycerol 3-phosphate. Second, the mitochondrial outer membrane enzyme glycerol-3-phosphate acyltransferase esterifies an acyl-group to the sn-1 position of sn-glycerol 3-phosphate to form 1-acyl-sn-glycerol 3-phosphate (lysophosphatidic acid or LPA). Third, the enzyme 1-acyl-sn-glycerol-3-phosphate acyltransferase converts LPA into phosphatidic acid (PA or 1,2-diacyl-sn-glycerol 3-phosphate) by esterifying an acyl-group to the sn-2 position of the glycerol backbone. PA is then transferred to the inner mitochondrial membrane to continue cardiolipin synthesis. Fourth, magnesium-dependent phosphatidate cytidylyltransferase catalyzes the conversion of PA into CDP-diacylglycerol. Fifth, CDP-diacylglycerol--glycerol-3-phosphate 3-phosphatidyltransferase synthesizes phosphatidylglycerophosphate (PGP). Sixth, phosphatidylglycerophosphatase and protein-tyrosine phosphatase dephosphorylates PGP to form phosphatidylglycerol (PG). Last, cardiolipin synthase catalyzes the synthesis of cardiolipin by transferring a phosphatidyl group from a second CDP-diacylglycerol to PG. It requires a divalent metal cation cofactor.

## References
PMID 15057822, PMID 22673903, PMID 15489334, PMID 15632090